One subsystem of iKS1119 (Aruldoss-Immanuel/Community_model), a genome-scale metabolic model of Bacteroides thetaiotaomicron VPI-5482: 78 reactions and 53 genes.
The model file names no subsystems; reactions are grouped by the subsystem or pathway that their identifiers have in BiGG, VMH, KEGG or MetaCyc, so a group may be only a fragment of its pathway.

1. GDP-D-mannose dehydratase, EC 4.2.1.47
   GDP-D-mannose <-> GDP-4-dehydro-6-deoxy-D-mannose + H2O  (cytosol)
   Genes: BT_1224

2. GDP-4-dehydro-6-deoxy-D-mannose epimerase, EC 5
   GDP-4-dehydro-6-deoxy-D-mannose -> GDP-4-oxo-L-fucose  (cytosol)
   Genes: BT_1225 Closed in the default model.

3. GDP-4-oxo-L-fucose reductase, EC 1.1.1.271
   GDP-4-oxo-L-fucose + H+ + NADPH <-> GDP-L-fucose + NADP+  (cytosol)
   Genes: BT_1225

4. glucose-1-phosphate thymidylyltransferase, EC 2.7.7.24
   dTTP + D-Glucose 1-phosphate + H+ -> dTDPglucose + Diphosphate  (cytosol)
   Genes: BT_0463 or BT_2017

5. "dTDPglucose 4,6-dehydratase", EC 4.2.1.46
   dTDPglucose -> dTDP-4-dehydro-6-deoxy-D-glucose + H2O  (cytosol)
   Genes: BT_0466 or BT_2016

6. "dTDP-4-dehydrorhamnose 3,5-epimerase", EC 5.1.3.13
   dTDP-4-dehydro-6-deoxy-D-glucose -> dTDP-4-dehydro-6-deoxy-L-mannose  (cytosol)
   Genes: BT_0464 or BT_0828 or BT_1349 or BT_1338

7. dTDP-4-dehydrorhamnose reductase, EC 1.1.1.133
   dTDP-4-dehydro-6-deoxy-L-mannose + H+ + NADPH -> dTDP-L-rhamnose + NADP+  (cytosol)
   Genes: BT_0725 or BT_0465 or BT_1730

8. glucosamine-1-phosphate N-acetyltransferase, EC 2.3.1.157, 2.3.1.4
   Acetyl-CoA + D-Glucosamine 1-phosphate -> N-Acetyl-D-glucosamine 1-phosphate + CoA + H+  (cytosol)

9. UDP-N-acetylglucosamine diphosphorylase, EC 2.7.7.23
   N-Acetyl-D-glucosamine 1-phosphate + UTP + H+ -> UDP-N-acetyl-D-glucosamine + Diphosphate  (cytosol)

10. UDP-N-acetylglucosamine 2-epimerase, EC 5.1.3.14
   UDP-N-acetyl-D-glucosamine <-> UDP-N-acetyl-D-mannosamine  (cytosol)
   Genes: BT_0601 or (BT_1202 and BT_1203) or BT_0383 or BT_2944

11. UDP-N-acetyl-D-mannosamine oxidoreductase, EC 1.1.1.336
   H2O + 2 NAD+ + UDP-N-acetyl-D-mannosamine -> UDP-N-acetyl-D-mannosaminouronate + 3 H+ + 2 NADH  (cytosol)
   Genes: BT_2945 or BT_0602

12. UDP-N-acetylglucosamine-N-acetylmuramyl-(pentapeptide)pyrophosphoryl-undecaprenol N-acetylglucosamine transferase, EC 2.4.1.227
   UDP-N-acetyl-D-glucosamine + "Undecaprenyl-diphospho-N-acetylmuramoyl-L-alanyl-D-glutamyl-meso-2,6-diaminopimeloyl-D-alanyl-D-alanine" -> H+ + UDP + "Undecaprenyl-diphospho-N-acetylmuramoyl-(N-acetylglucosamine)-L-ala-D-glu-meso-2,6-diaminopimeloyl-D-ala-D-ala"  (cytosol)
   Genes: BT_3448

13. UDP-N-acetylglucosamine:undecaprenylphosphate N-acetylglucosamine -1-phosphate transferase
   UDP-N-acetyl-D-glucosamine + Undecaprenyl phosphate -> Undecaprenyl diphospho N-acetyl-glucosamine + UMP  (cytosol)
   Genes: BT_1339 or BT_0396

14. UDP-N-acetylglucosamine 1-carboxyvinyltransferase, EC 2.5.1.7
   Phosphoenolpyruvate + UDP-N-acetyl-D-glucosamine -> Phosphate + UDP-N-acetyl-3-O-(1-carboxyvinyl)-D-glucosamine  (cytosol)
   Genes: BT_2005 Closed in the default model.

15. UDP-N-acetylenolpyruvoylglucosamine reductase, EC 1.3.1.98
   H+ + NADPH + UDP-N-acetyl-3-O-(1-carboxyvinyl)-D-glucosamine -> NADP+ + UDP-N-acetylmuramate  (cytosol)
   Genes: BT_1368

16. UDP-N-acetylmuramoyl-L-alanine synthetase, EC 6.3.2.8
   UDP-N-acetylmuramate + L-Alanine + ATP -> ADP + H+ + Phosphate + UDP-N-acetylmuramoyl-L-alanine  (cytosol)
   Genes: BT_3447

17. UDP-N-acetylmuramoyl-L-alanyl-D-glutamate synthetase, EC 6.3.2.9
   D-Glutamate + UDP-N-acetylmuramoyl-L-alanine + ATP -> ADP + H+ + Phosphate + UDP-N-acetylmuramoyl-L-alanyl-D-glutamate  (cytosol)
   Genes: BT_3450

18. "UDP-N-acetylmuramoyl-L-alanyl-D-glutamyl-meso-2,6-diaminopimelate synthetase", EC 6.3.2.13
   "meso-2,6-Diaminoheptanedioate" + UDP-N-acetylmuramoyl-L-alanyl-D-glutamate + ATP -> ADP + H+ + Phosphate + "UDP-N-acetylmuramoyl-L-alanyl-D-gamma-glutamyl-meso-2,6-diaminopimelate"  (cytosol)
   Genes: BT_3452

19. "UDP-N-acetylmuramoyl-L-alanyl-D-glutamyl-meso-2,6-diaminopimeloyl-D-alanyl-D-alanine synthetase", EC 6.3.2.10
   D-Alanyl-D-alanine + "UDP-N-acetylmuramoyl-L-alanyl-D-gamma-glutamyl-meso-2,6-diaminopimelate" + ATP -> "UDP-N-acetylmuramoyl-L-alanyl-D-glutamyl-meso-2,6-diaminopimeloyl-D-alanyl-D-alanine" + ADP + H+ + Phosphate  (cytosol)
   Genes: BT_3644 or BT_3452 or BT_4101

20. "phospho-N-acetylmuramoyl-pentapeptide-transferase (meso-2,6-diaminopimelate)", EC 2.7.8.13
   Undecaprenyl phosphate + "UDP-N-acetylmuramoyl-L-alanyl-D-glutamyl-meso-2,6-diaminopimeloyl-D-alanyl-D-alanine" -> "Undecaprenyl-diphospho-N-acetylmuramoyl-L-alanyl-D-glutamyl-meso-2,6-diaminopimeloyl-D-alanyl-D-alanine" + UMP  (cytosol)
   Genes: BT_3451

21. phosphoglucosamine mutase, EC 5.4.2.10
   D-Glucosamine 1-phosphate <-> D-Glucosamine 6-phosphate  (cytosol)
   Genes: BT_3950 or BT_1548

22. undecaprenyl-diphosphatase
   H2O + Undecaprenyl diphosphate -> H+ + Phosphate + Undecaprenyl phosphate  (cytosol)
   Genes: BT_3212

23. 3-oxoacyl-[acyl-carrier-protein] reductase (n-C4:0), EC 1.1.1.100
   Acetoacetyl-ACP + H+ + NADPH <-> (3R)-3-Hydroxyacyl-[acyl-carrier protein] + NADP+  (cytosol)
   Genes: BT_0972 or BT_2380

24. 3-hydroxyacyl-[acyl-carrier-protein] dehydratase (n-C4:0), EC 4.2.1.58
   (3R)-3-Hydroxyacyl-[acyl-carrier protein] -> But-2-enoyl-[acyl-carrier protein] + H2O  (cytosol)
   Genes: BT_4206

25. enoyl-[acyl-carrier-protein] reductase (NADH) (n-C4:0), EC 2.3.1.-
   H+ + But-2-enoyl-[acyl-carrier protein] + NADH -> Butyryl-ACP (n-C4:0ACP) + NAD+  (cytosol)
   Genes: BT_4188

26. 3-oxoacyl-[acyl-carrier-protein] synthase (n-C6:0), EC 2.3.1.86
   Butyryl-ACP (n-C4:0ACP) + H+ + Malonyl-[acyl-carrier protein] -> 3-Oxohexanoyl-[acyl-carrier protein] + acyl carrier protein + CO2  (cytosol)
   Genes: (BT_0122 and BT_3358) or (BT_3358 and BT_3834)

27. 3-oxoacyl-[acyl-carrier-protein] reductase (n-C6:0), EC 1.1.1.100, 2.3.1.-, 2.3.1.85
   3-Oxohexanoyl-[acyl-carrier protein] + H+ + NADPH <-> (R)-3-Hydroxyhexanoyl-[acyl-carrier protein] + NADP+  (cytosol)
   Genes: BT_0972 or BT_2380

28. 3-hydroxyacyl-[acyl-carrier-protein] dehydratase (n-C6:0), EC 2.3.1.-, 2.3.1.85, 2.3.1.86
   (R)-3-Hydroxyhexanoyl-[acyl-carrier protein] -> trans-Hex-2-enoyl-[acyl-carrier protein] + H2O  (cytosol)
   Genes: BT_4206

29. enoyl-[acyl-carrier-protein] reductase (NADH) (n-C6:0), EC 2.3.1.-
   H+ + trans-Hex-2-enoyl-[acyl-carrier protein] + NADH -> Hexanoyl-ACP (n-C6:0ACP) + NAD+  (cytosol)
   Genes: BT_4188

30. 3-oxoacyl-[acyl-carrier-protein] synthase (n-C8:0), EC 2.3.1.86
   H+ + Hexanoyl-ACP (n-C6:0ACP) + Malonyl-[acyl-carrier protein] -> 3-Oxooctanoyl-[acyl-carrier protein] + acyl carrier protein + CO2  (cytosol)
   Genes: (BT_0122 and BT_3358) or (BT_3358 and BT_3834)

31. 3-oxoacyl-[acyl-carrier-protein] reductase (n-C8:0), EC 1.1.1.100, 2.3.1.-, 2.3.1.85
   3-Oxooctanoyl-[acyl-carrier protein] + H+ + NADPH <-> (R)-3-Hydroxyoctanoyl-[acyl-carrier protein] + NADP+  (cytosol)
   Genes: BT_0972 or BT_2380

32. 3-hydroxyacyl-[acyl-carrier-protein] dehydratase (n-C8:0), EC 2.3.1.-, 2.3.1.85, 2.3.1.86
   (R)-3-Hydroxyoctanoyl-[acyl-carrier protein] -> trans-Oct-2-enoyl-[acyl-carrier protein] + H2O  (cytosol)
   Genes: BT_4206

33. enoyl-[acyl-carrier-protein] reductase (NADH) (n-C8:0), EC 2.3.1.-
   H+ + trans-Oct-2-enoyl-[acyl-carrier protein] + NADH -> Octanoyl-ACP (n-C8:0ACP) + NAD+  (cytosol)
   Genes: BT_4188

34. 3-oxoacyl-[acyl-carrier-protein] synthase (n-C10:0), EC 2.3.1.86
   H+ + Malonyl-[acyl-carrier protein] + Octanoyl-ACP (n-C8:0ACP) -> 3-Oxodecanoyl-[acyl-carrier protein] + acyl carrier protein + CO2  (cytosol)
   Genes: (BT_0122 and BT_3358) or (BT_3358 and BT_3834)

35. 3-oxoacyl-[acyl-carrier-protein] reductase (n-C10:0), EC 1.1.1.100, 2.3.1.-, 2.3.1.85
   3-Oxodecanoyl-[acyl-carrier protein] + H+ + NADPH <-> (R)-3-Hydroxydecanoyl-[acyl-carrier protein] + NADP+  (cytosol)
   Genes: BT_0972 or BT_2380

36. 3-hydroxyacyl-[acyl-carrier-protein] dehydratase (n-C10:0), EC 2.3.1.-, 2.3.1.85, 2.3.1.86
   (R)-3-Hydroxydecanoyl-[acyl-carrier protein] -> trans-Dec-2-enoyl-[acyl-carrier protein] + H2O  (cytosol)
   Genes: BT_4206

37. enoyl-[acyl-carrier-protein] reductase (NADH) (n-C10:0), EC 2.3.1.-
   H+ + NADH + trans-Dec-2-enoyl-[acyl-carrier protein] -> Decanoyl-ACP (n-C10:0ACP) + NAD+  (cytosol)
   Genes: BT_1555

38. 3-oxoacyl-[acyl-carrier-protein] synthase (n-C12:0), EC 2.3.1.86
   Decanoyl-ACP (n-C10:0ACP) + H+ + Malonyl-[acyl-carrier protein] -> 3-Oxododecanoyl-[acyl-carrier protein] + acyl carrier protein + CO2  (cytosol)
   Genes: (BT_0122 and BT_3358) or (BT_3358 and BT_3834)

39. 3-oxoacyl-[acyl-carrier-protein] reductase (n-C12:0), EC 1.1.1.100, 2.3.1.-, 2.3.1.85
   3-Oxododecanoyl-[acyl-carrier protein] + H+ + NADPH <-> (R)-3-Hydroxydodecanoyl-[acyl-carrier protein] + NADP+  (cytosol)
   Genes: BT_0972 or BT_2380

40. 3-hydroxyacyl-[acyl-carrier-protein] dehydratase (n-C12:0), EC 2.3.1.-, 2.3.1.85, 2.3.1.86
   (R)-3-Hydroxydodecanoyl-[acyl-carrier protein] -> trans-Dodec-2-enoyl-[acyl-carrier protein] + H2O  (cytosol)
   Genes: BT_4206

41. enoyl-[acyl-carrier-protein] reductase (NADH) (n-C12:0), EC 2.3.1.-
   H+ + trans-Dodec-2-enoyl-[acyl-carrier protein] + NADH -> Dodecanoyl-ACP (n-C12:0ACP) + NAD+  (cytosol)
   Genes: BT_4188

42. 3-oxoacyl-[acyl-carrier-protein] synthase (n-C14:0), EC 2.3.1.86
   Dodecanoyl-ACP (n-C12:0ACP) + H+ + Malonyl-[acyl-carrier protein] -> 3-Oxotetradecanoyl-[acyl-carrier protein] + acyl carrier protein + CO2  (cytosol)
   Genes: (BT_0122 and BT_3358) or (BT_3358 and BT_3834)

43. 3-oxoacyl-[acyl-carrier-protein] reductase (n-C14:0), EC 1.1.1.100, 2.3.1.-, 2.3.1.85
   3-Oxotetradecanoyl-[acyl-carrier protein] + H+ + NADPH <-> (R)-3-Hydroxytetradecanoyl-[acyl-carrier protein] + NADP+  (cytosol)
   Genes: BT_0972 or BT_2380

44. 3-hydroxyacyl-[acyl-carrier-protein] dehydratase (n-C14:0), EC 2.3.1.-, 2.3.1.85, 2.3.1.86
   (R)-3-Hydroxytetradecanoyl-[acyl-carrier protein] -> trans-Tetradec-2-enoyl-[acyl-carrier protein] + H2O  (cytosol)
   Genes: BT_4206

45. enoyl-[acyl-carrier-protein] reductase (NADH) (n-C14:0), EC 2.3.1.-
   H+ + trans-Tetradec-2-enoyl-[acyl-carrier protein] + NADH -> Myristoyl-ACP (n-C14:0ACP) + NAD+  (cytosol)
   Genes: BT_4188

46. 3-oxoacyl-[acyl-carrier-protein] synthase (n-C16:0), EC 2.3.1.86
   H+ + Malonyl-[acyl-carrier protein] + Myristoyl-ACP (n-C14:0ACP) -> 3-Oxohexadecanoyl-[acyl-carrier protein] + acyl carrier protein + CO2  (cytosol)
   Genes: (BT_0122 and BT_3358) or (BT_3358 and BT_3834)

47. 3-oxoacyl-[acyl-carrier-protein] reductase (n-C16:0), EC 1.1.1.100, 2.3.1.-, 2.3.1.85
   3-Oxohexadecanoyl-[acyl-carrier protein] + H+ + NADPH <-> R-3-hydroxypalmitoyl-[acyl-carrier protein] + NADP+  (cytosol)
   Genes: BT_0972 or BT_2380

48. 3-hydroxyacyl-[acyl-carrier-protein] dehydratase (n-C16:0), EC 2.3.1.-, 2.3.1.85, 2.3.1.86
   R-3-hydroxypalmitoyl-[acyl-carrier protein] -> trans-Hexadec-2-enoyl-[acyl-carrier protein] + H2O  (cytosol)
   Genes: BT_4206

49. enoyl-[acyl-carrier-protein] reductase (NADH) (n-C16:0), EC 1.3.1.9
   H+ + trans-Hexadec-2-enoyl-[acyl-carrier protein] + NADH -> Palmitoyl-ACP (n-C16:0ACP) + NAD+  (cytosol)
   Genes: BT_4188

50. 3-oxoacyl-[acyl-carrier-protein] synthase (n-C18:0), EC 2.3.1.41
   H+ + Malonyl-[acyl-carrier protein] + Palmitoyl-ACP (n-C16:0ACP) -> 3-Oxooctadecanoyl-[acyl-carrier protein] + acyl carrier protein + CO2  (cytosol)
   Genes: (BT_0122 and BT_3358) or (BT_3358 and BT_3834)

51. 3-oxoacyl-[acyl-carrier-protein] reductase (n-C18:0), EC 1.1.1.100
   3-Oxooctadecanoyl-[acyl-carrier protein] + H+ + NADPH <-> (R)-3-Hydroxyoctadecanoyl-[acyl-carrier protein] + NADP+  (cytosol)
   Genes: BT_0972 or BT_2380

52. 3-hydroxyacyl-[acyl-carrier-protein] dehydratase (n-C18:0), EC 2.3.1.-, 4.2.1.-, 4.2.1.61
   (R)-3-Hydroxyoctadecanoyl-[acyl-carrier protein] -> trans-octadec-2-enoyl-[acyl-carrier protein] + H2O  (cytosol)
   Genes: BT_4206

53. enoyl-[acyl-carrier-protein] reductase (NADH) (n-C18:0), EC 1.3.1.9
   H+ + trans-octadec-2-enoyl-[acyl-carrier protein] + NADH -> Octadecanoyl-ACP (n-C18:0ACP) + NAD+  (cytosol)
   Genes: BT_4188

54. trans-2-decenoyl-ACP isomerase
   trans-Dec-2-enoyl-[acyl-carrier protein] <-> cis-dec-3-enoyl-[acyl-carrier protein] (n-C10:1)  (cytosol)

55. 3-oxoacyl-[acyl-carrier-protein] synthase (n-C12:1), EC 2.3.1.41
   cis-dec-3-enoyl-[acyl-carrier protein] (n-C10:1) + H+ + Malonyl-[acyl-carrier protein] -> acyl carrier protein + 3-oxo-cis-dodec-5-enoyl-[acyl-carrier protein] + CO2  (cytosol)
   Genes: (BT_0122 and BT_3358) or (BT_3358 and BT_3834)

56. 3-oxoacyl-[acyl-carrier-protein] reductase (n-C12:1), EC 1.1.1.100
   3-oxo-cis-dodec-5-enoyl-[acyl-carrier protein] + H+ + NADPH -> (R)-3-hydroxy-cis-dodec-5-enoyl-[acyl-carrier protein] + NADP+  (cytosol)
   Genes: BT_0972 or BT_2380

57. 3-hydroxyacyl-[acyl-carrier-protein] dehydratase (n-C12:1), EC 4.2.1.61
   (R)-3-hydroxy-cis-dodec-5-enoyl-[acyl-carrier protein] -> trans-3-cis-5-dodecenoyl-[acyl-carrier protein] + H2O  (cytosol)
   Genes: BT_4206

58. enoyl-[acyl-carrier-protein] reductase (NADH) (n-C12:1), EC 1.3.1.9
   H+ + trans-3-cis-5-dodecenoyl-[acyl-carrier protein] + NADH -> cis-dodec-5-enoyl-[acyl-carrier protein] (n-C12:1) + NAD+  (cytosol)
   Genes: BT_4188

59. 3-oxoacyl-[acyl-carrier-protein] synthase (n-C14:1), EC 2.3.1.41
   H+ + Malonyl-[acyl-carrier protein] + cis-dodec-5-enoyl-[acyl-carrier protein] (n-C12:1) -> acyl carrier protein + 3-oxo-cis-myristol-7-eoyl-[acyl-carrier protein] + CO2  (cytosol)
   Genes: (BT_0122 and BT_3358) or (BT_3358 and BT_3834)

60. 3-oxoacyl-[acyl-carrier-protein] reductase (n-C14:1), EC 1.1.1.100
   3-oxo-cis-myristol-7-eoyl-[acyl-carrier protein] + H+ + NADPH -> (R)-3-hydroxy-cis-myristol-7-eoyl-[acyl-carrier protein] + NADP+  (cytosol)
   Genes: BT_0972 or BT_2380

61. 3-hydroxyacyl-[acyl-carrier-protein] dehydratase (n-C14:1), EC 4.2.1.61
   (R)-3-hydroxy-cis-myristol-7-eoyl-[acyl-carrier protein] -> trans-3-cis-7-myristoleoyl-[acyl-carrier protein] + H2O  (cytosol)
   Genes: BT_4206

62. enoyl-[acyl-carrier-protein] reductase (NADH) (n-C14:1), EC 1.3.1.9
   H+ + trans-3-cis-7-myristoleoyl-[acyl-carrier protein] + NADH -> cis-tetradec-7-enoyl-[acyl-carrier protein] (n-C14:1) + NAD+  (cytosol)
   Genes: BT_4188

63. 3-oxoacyl-[acyl-carrier-protein] synthase (n-C16:1), EC 2.3.1.41
   H+ + Malonyl-[acyl-carrier protein] + cis-tetradec-7-enoyl-[acyl-carrier protein] (n-C14:1) -> acyl carrier protein + 3-oxo-cis-palm-9-eoyl-[acyl-carrier protein] + CO2  (cytosol)
   Genes: (BT_0122 and BT_3358) or (BT_3358 and BT_3834)

64. 3-oxoacyl-[acyl-carrier-protein] reductase (n-C16:1), EC 1.1.1.100
   3-oxo-cis-palm-9-eoyl-[acyl-carrier protein] + H+ + NADPH -> (R)-3-hydroxy-cis-palm-9-eoyl-[acyl-carrier protein] + NADP+  (cytosol)
   Genes: BT_0972 or BT_2380

65. 3-hydroxyacyl-[acyl-carrier-protein] dehydratase (n-C16:1), EC 4.2.1.61
   (R)-3-hydroxy-cis-palm-9-eoyl-[acyl-carrier protein] -> trans-3-cis-9-palmitoleoyl-[acyl-carrier protein] + H2O  (cytosol)
   Genes: BT_4206

66. enoyl-[acyl-carrier-protein] reductase (NADH) (n-C16:1), EC 1.3.1.9
   H+ + trans-3-cis-9-palmitoleoyl-[acyl-carrier protein] + NADH -> cis-hexadec-9-enoyl-[acyl-carrier protein] (n-C16:1) + NAD+  (cytosol)
   Genes: BT_4188

67. 3-oxoacyl-[acyl-carrier-protein] synthase (n-C18:1), EC 2.3.1.179
   H+ + cis-hexadec-9-enoyl-[acyl-carrier protein] (n-C16:1) + Malonyl-[acyl-carrier protein] -> 3-oxo-cis-vacc-11-enoyl-[acyl-carrier protein] + acyl carrier protein + CO2  (cytosol)
   Genes: (BT_0122 and BT_3358) or (BT_3358 and BT_3834)

68. 3-oxoacyl-[acyl-carrier-protein] reductase (n-C18:1), EC 1.1.1.100
   3-oxo-cis-vacc-11-enoyl-[acyl-carrier protein] + H+ + NADPH -> (R)-3-hydroxy-cis-vacc-11-enoyl-[acyl-carrier protein] + NADP+  (cytosol)
   Genes: BT_0972 or BT_2380

69. 3-hydroxyacyl-[acyl-carrier-protein] dehydratase (n-C18:1), EC 4.2.1.61
   (R)-3-hydroxy-cis-vacc-11-enoyl-[acyl-carrier protein] -> trans-3-cis-11-vacceoyl-[acyl-carrier protein] + H2O  (cytosol)
   Genes: BT_4206

70. enoyl-[acyl-carrier-protein] reductase (NADH) (n-C18:1), EC 1.3.1.9
   H+ + trans-3-cis-11-vacceoyl-[acyl-carrier protein] + NADH -> cis-octadec-11-enoyl-[acyl-carrier protein] (n-C18:1) + NAD+  (cytosol)
   Genes: BT_4188

71. UTP-glucose-1-phosphate uridylyltransferase (irreversible), EC 2.7.7.64, 2.7.7.9
   H+ + UTP + D-Glucose 1-phosphate -> Diphosphate + UDPglucose  (cytosol)

72. UDPglucose 6-dehydrogenase, EC 1.1.1.22
   H2O + 2 NAD+ + UDPglucose -> 3 H+ + 2 NADH + UDP-D-glucuronate  (cytosol)
   Genes: BT_1341 or BT_0829 or BT_0599 or BT_0379 Closed in the default model.

73. glutamate racemase, EC 5.1.1.3
   D-Glutamate <-> L-Glutamate  (cytosol)
   Genes: BT_3722

74. myo-inositol 1-phosphatase, EC 3.1.3.25
   1D-myo-Inositol 1-phosphate + H2O -> myo-Inositol + Phosphate  (cytosol)
   Genes: BT_2801

75. 5-keto-4-deoxyuronate isomerase
   4-Deoxy-L-threo-5-hexosulose uronate -> "2,5-Diketo-3-deoxy-D-gluconate"  (cytosol)
   Genes: BT_3231 or BT_4106

76. Alpha-D-glucose cytidylyltransferase, EC 2.7.7.33
   D-Glucose 1-phosphate + H+ + CTP -> Diphosphate + CDPglucose  (cytosol)
   Genes: BT_1351 Closed in the default model.

77. CDP glucose 4 6 dehydratase, EC 4.2.1.45
   CDPglucose <-> CDP-4-dehydro-6-deoxy-D-glucose + H2O  (cytosol)
   Genes: BT_1350

78. Glutamine-fructose-6-phosphate transaminase, EC 2.6.1.16
   D-Fructose 6-phosphate + L-Glutamine -> D-Glucosamine 6-phosphate + L-Glutamate  (cytosol)
   Genes: BT_0554 Closed in the default model.

Genes: BT_1225, BT_1350, BT_1224, BT_0601, BT_1202, BT_1203, BT_0383, BT_2944, BT_2945, BT_0602, BT_0466, BT_2016, BT_0725, BT_0465, BT_1730, BT_0464, BT_0828, BT_1349, BT_1338, BT_0463, BT_2017, BT_3644, BT_3452, BT_4101, BT_4206, BT_4188, BT_3451, BT_3450, BT_3448, BT_3447, BT_0122, BT_3358, BT_3834, BT_3950, BT_1548, BT_3212, BT_1339, BT_0396, BT_0972, BT_2380, BT_1555, BT_1368, BT_3722, BT_2801, BT_3231, BT_4106, BT_1351, BT_0554, BT_1341, BT_0829, BT_0599, BT_0379, BT_2005

Subsystem: Cell Envelope Biosynthesis